Cardiolipin Biosynthesis CL(16:0/22:5(4Z,7Z,10Z,13Z,16Z)/18:0/22:5(4Z,7Z,10Z,13Z,16Z)) (SMP0027355, PW028232)

Organism: Homo sapiens
Category: Metabolite Pathway / Metabolic

Summary:
Cardiolipin (CL) is an important component of the inner mitochondrial membrane where it constitutes about 20% of the total lipid composition. It is essential for the optimal function of numerous enzymes that are involved in mitochondrial energy metabolism. (Wikipedia) Cardiolipin biosynthesis occurs mainly in the mitochondria, but there also exists an alternative synthesis route for CDP-diacylglycerol that takes place in the endoplasmic reticulum. This second route may supplement this pathway. All membrane-localized enzymes are coloured dark green in the image. First, dihydroxyacetone phosphate (or glycerone phosphate) from glycolysis is used by the cytosolic enzyme glycerol-3-phosphate dehydrogenase [NAD(+)] to synthesize sn-glycerol 3-phosphate. Second, the mitochondrial outer membrane enzyme glycerol-3-phosphate acyltransferase esterifies an acyl-group to the sn-1 position of sn-glycerol 3-phosphate to form 1-acyl-sn-glycerol 3-phosphate (lysophosphatidic acid or LPA). Third, the enzyme 1-acyl-sn-glycerol-3-phosphate acyltransferase converts LPA into phosphatidic acid (PA or 1,2-diacyl-sn-glycerol 3-phosphate) by esterifying an acyl-group to the sn-2 position of the glycerol backbone. PA is then transferred to the inner mitochondrial membrane to continue cardiolipin synthesis. Fourth, magnesium-dependent phosphatidate cytidylyltransferase catalyzes the conversion of PA into CDP-diacylglycerol. Fifth, CDP-diacylglycerol--glycerol-3-phosphate 3-phosphatidyltransferase synthesizes phosphatidylglycerophosphate (PGP). Sixth, phosphatidylglycerophosphatase and protein-tyrosine phosphatase dephosphorylates PGP to form phosphatidylglycerol (PG). Last, cardiolipin synthase catalyzes the synthesis of cardiolipin by transferring a phosphatidyl group from a second CDP-diacylglycerol to PG. It requires a divalent metal cation cofactor.

Reactions:
1. NADH + Dihydroxyacetone phosphate + Hydrogen Ion => NAD + Glycerol 3-phosphate; catalysed by Glycerol-3-phosphate dehydrogenase [NAD(+)], cytoplasmic (GPD1)
2. Palmityl-CoA + Glycerol 3-phosphate => Coenzyme A + LPA(16:0/0:0); catalysed by Glycerol-3-phosphate acyltransferase 1, mitochondrial (GPAM)
3. Osbondoyl-CoA + LPA(16:0/0:0) => Coenzyme A + PA(16:0/22:5(4Z,7Z,10Z,13Z,16Z)); catalysed by 1-acyl-sn-glycerol-3-phosphate acyltransferase epsilon (AGPAT5)
4. PA(16:0/22:5(4Z,7Z,10Z,13Z,16Z)) + Cytidine triphosphate => CDP-DG(16:0/22:5(4Z,7Z,10Z,13Z,16Z)) + Pyrophosphate; catalysed by Phosphatidate cytidylyltransferase 2 (CDS2); EC 2.7.7.41
5. CDP-DG(16:0/22:5(4Z,7Z,10Z,13Z,16Z)) + Glycerol 3-phosphate => Cytidine monophosphate + PGP(16:0/22:5(4Z,7Z,10Z,13Z,16Z)); catalysed by CDP-diacylglycerol--glycerol-3-phosphate 3-phosphatidyltransferase, mitochondrial (PGS1); EC 2.7.8.5
6. Water + PGP(16:0/22:5(4Z,7Z,10Z,13Z,16Z)) => PG(16:0/22:5(4Z,7Z,10Z,13Z,16Z)) + Phosphate; catalysed by Phosphatidylglycerophosphatase and protein-tyrosine phosphatase 1 (PTPMT1)
7. CDP-DG(18:0/22:5(4Z,7Z,10Z,13Z,16Z)) + PG(16:0/22:5(4Z,7Z,10Z,13Z,16Z)) => Cytidine monophosphate + CL(16:0/22:5(4Z,7Z,10Z,13Z,16Z)/18:0/22:5(4Z,7Z,10Z,13Z,16Z)); catalysed by Cardiolipin synthase (CRLS1)

Linked pathways:
Glycolysis via Dihydroxyacetone phosphate

Proteins:
Phosphatidate cytidylyltransferase 2 (CDS2, O95674); Cardiolipin synthase (CRLS1, Q9UJA2); CDP-diacylglycerol--glycerol-3-phosphate 3-phosphatidyltransferase, mitochondrial (PGS1, Q32NB8); Glycerol-3-phosphate acyltransferase 1, mitochondrial (GPAM, Q9HCL2); Glycerol-3-phosphate dehydrogenase [NAD(+)], cytoplasmic (GPD1, P21695); Phosphatidylglycerophosphatase and protein-tyrosine phosphatase 1 (PTPMT1, Q8WUK0); 1-acyl-sn-glycerol-3-phosphate acyltransferase epsilon (AGPAT5, Q9NUQ2)

Metabolites:
CDP-DG(16:0/22:5(4Z,7Z,10Z,13Z,16Z)); CDP-DG(18:0/22:5(4Z,7Z,10Z,13Z,16Z)); CL(16:0/22:5(4Z,7Z,10Z,13Z,16Z)/18:0/22:5(4Z,7Z,10Z,13Z,16Z)); Coenzyme A; Cytidine monophosphate; Cytidine triphosphate; Dihydroxyacetone phosphate; Glycerol 3-phosphate; Hydrogen Ion; LPA(16:0/0:0); NAD; NADH; Osbondoyl-CoA; PA(16:0/22:5(4Z,7Z,10Z,13Z,16Z)); PG(16:0/22:5(4Z,7Z,10Z,13Z,16Z)); PGP(16:0/22:5(4Z,7Z,10Z,13Z,16Z)); Palmityl-CoA; Phosphate; Pyrophosphate; Water

References:
PMID 16678169, PMID 21173190, PMID 22409430, PMID 18238778, PMID 16460752, PMID 24549054, PMID 7772607, PMID 14702039, PMID 17974005